Lactobacillus sp. UMNPBX18 (Tjmoutinho/Lactobacillus): Naphthalene degradation
Organism: Lactobacillus sp. UMNPBX18
7 reactions and 4 genes.
The model file names no subsystems; reactions are grouped by the subsystem or pathway that their identifiers have in BiGG, VMH, KEGG or MetaCyc, so a group may be only a fragment of its pathway.

- H2O + NAD + 3-Methylsalicylaldehyde <-> NADH + 2 H+ + 3-Methylsalicylate in the cytosol. rxn04723 (EC 1.2.1.-), encoded by 2042029_._3_._peg_._1954.
- NAD + (2-Naphthyl)methanol <-> NADH + H+ + 2-Naphthaldehyde in the cytosol. (2-naphthyl)methanol:NAD+ oxidoreductase (EC 1.1.1.1), encoded by 2042029_._3_._peg_._1335 or 2042029_._3_._peg_._2217 or 2042029_._3_._peg_._513.
- H2O + NAD + 2-Naphthaldehyde <-> NADH + 2 H+ + 2-Naphthoic acid in the cytosol. rxn04737 (EC 1.2.1.-), encoded by 2042029_._3_._peg_._1954.
- H2O + NAD + Salicylaldehyde <-> NADH + 2 H+ + SALC in the cytosol. salicylaldehyde:NAD+ oxidoreductase (EC 1.2.1.-, 1.2.1.65), encoded by 2042029_._3_._peg_._1954.
- NAD + 1-Naphthalenemethanol <-> NADH + H+ + 1-Naphthaldehyde in the cytosol. 1-hydroxymethylnaphthalene:NAD+ oxidoreductase (EC 1.1.1.1), encoded by 2042029_._3_._peg_._1335 or 2042029_._3_._peg_._2217 or 2042029_._3_._peg_._513.
- H2O + NAD + 1-Naphthaldehyde <-> NADH + 2 H+ + 1-Naphthoic acid in the cytosol. rxn04727 (EC 1.2.1.-), encoded by 2042029_._3_._peg_._1954.
- H2O + NAD + 4-Hydroxymethylsalicylaldehyde <-> NADH + 2 H+ + 4-Hydroxymethylsalicylate in the cytosol. rxn04744 (EC 1.2.1.-), encoded by 2042029_._3_._peg_._1954.

Genes: 2042029_._3_._peg_._1954, 2042029_._3_._peg_._1335, 2042029_._3_._peg_._2217, 2042029_._3_._peg_._513